Cysteine Metabolism in Arthrobacter crystallopoietes DSM 20117
Subsystem of EMBL GEMs Arthrobacter crystallopoietes DSM 20117, a genome-scale metabolic model of Arthrobacter crystallopoietes DSM 20117. It holds 9 reactions and 15 genes.
The model file names no subsystems; reactions are grouped by the subsystem or pathway that their identifiers have in BiGG, VMH, KEGG or MetaCyc, so a group may be only a fragment of its pathway.

reaction | equation | compartment | EC | gene rule | PMID
Alanyl aminopeptidase (cys-gly) | Cys-Gly + H2O => L-Cysteine + Glycine | cytosol | 3.4.13.18 | WP_074702578.1 or WP_074703417.1 | -
Cysteine synthase  Thiosulfate | O-Acetyl-L-serine + Reduced thioredoxin + Thiosulfate <=> Acetate + L-Cysteine + H+ + Sulfite + Oxidized thioredoxin | cytosol | 2.5.1.47, 2.5.1.49, 4.2.99.8 | - | -
Sulfate adenyltransferase | ATP + GTP + H2O + Sulfate => Adenosine 5'-phosphosulfate + GDP + Phosphate + Diphosphate | cytosol | 2.7.7.4 | WP_074701282.1 or (WP_074701177.1 and WP_074703285.1) | -
Adenylyl-sulfate kinase | Adenosine 5'-phosphosulfate + ATP => ADP + H+ + 3'-Phosphoadenylyl sulfate | cytosol | 2.7.1.25 | WP_074699111.1 or (WP_074701177.1 and WP_074703285.1) | -
Phosphoadenylyl-sulfate reductase (thioredoxin) | 3'-Phosphoadenylyl sulfate + Reduced thioredoxin => 2 H+ + Adenosine 3',5'-bisphosphate + Sulfite + Oxidized thioredoxin | cytosol | 1.8.4.8 | WP_074700288.1 or WP_074701176.1 or WP_074703591.1 | -
3',5'-bisphosphate nucleotidase | H2O + Adenosine 3',5'-bisphosphate => AMP + Phosphate | cytosol | 3.1.3.7 | - | -
Serine O-acetyltransferase | Acetyl-CoA + L-Serine <=> O-Acetyl-L-serine + CoA | cytosol | 2.3.1.30 | WP_074702081.1 or WP_074703184.1 | -
Cysteine synthase | O-Acetyl-L-serine + Hydrogen sulfide => Acetate + L-Cysteine + H+ | cytosol | 2.5.1.65 | WP_074700071.1 or WP_074702082.1 or WP_074702395.1 | -
O-acetyl-L-serine sulfhydrylase | O-Acetyl-L-serine + Thiosulfate => Acetate + S-Sulfo-L-cysteine | cytosol | 2.5.1.47 | WP_074701674.1 | -

Genes: WP_074699111.1, WP_074701177.1, WP_074703285.1, WP_074702578.1, WP_074703417.1, WP_074700071.1, WP_074702082.1, WP_074702395.1, WP_074700288.1, WP_074701176.1, WP_074703591.1, WP_074701282.1, WP_074702081.1, WP_074703184.1, WP_074701674.1